A KEGG organism pathway
Organism: Massilia litorea (Prokaryotes > Bacteria > Betaproteobacteria > Massilia) (part 1 of 8)
Projected from a reference pathway through KEGG orthologs, so not all of it need apply to this organism.

[Reaction sequence 1 (genes listed for only part of it)]
1) GTP <=> Formamidopyrimidine nucleoside triphosphate. GTP + H2O <=> Formamidopyrimidine nucleoside triphosphate (R00428, EC 3.5.4.16). Catalysed by GTP cyclohydrolase IA: folE (LPB04_04885).
2) Formamidopyrimidine nucleoside triphosphate <=> 2,5-Diaminopyrimidine nucleoside triphosphate. Formamidopyrimidine nucleoside triphosphate + H2O <=> 2,5-Diaminopyrimidine nucleoside triphosphate + Formate (R05046, EC 3.5.4.16). Catalysed by GTP cyclohydrolase IA: folE.
3) 2,5-Diaminopyrimidine nucleoside triphosphate <=> 2,5-Diamino-6-(5'-triphosphoryl-3',4'-trihydroxy-2'-oxopentyl)-amino-4-oxopyrimidine (R05048, EC 3.5.4.16). Catalysed by GTP cyclohydrolase IA: folE.
4) 2,5-Diamino-6-(5'-triphosphoryl-3',4'-trihydroxy-2'-oxopentyl)-amino-4-oxopyrimidine <=> 7,8-Dihydroneopterin 3'-triphosphate. 7,8-Dihydroneopterin 3'-triphosphate + H2O <=> 2,5-Diamino-6-(5'-triphosphoryl-3',4'-trihydroxy-2'-oxopentyl)-amino-4-oxopyrimidine (R04639, EC 3.5.4.16). Catalysed by GTP cyclohydrolase IA: folE.
5) 7,8-Dihydroneopterin 3'-triphosphate <=> Dihydroneopterin phosphate. 7,8-Dihydroneopterin 3'-triphosphate + H2O <=> Dihydroneopterin phosphate + Diphosphate (R04638, EC 3.6.1.67). Catalysed by dihydroneopterin triphosphate diphosphatase: nudB (LPB04_03425).
6) Dihydroneopterin phosphate <=> 7,8-Dihydroneopterin. Reaction R04621. No gene is listed for this step.
Alternative to steps 5-6: 7,8-Dihydroneopterin 3'-triphosphate <=> 7,8-Dihydroneopterin. 7,8-Dihydroneopterin 3'-triphosphate + 3 H2O <=> 7,8-Dihydroneopterin + 3 Orthophosphate (R04620, EC 3.1.3.1). Catalysed by alkaline phosphatase: LPB04_08880, LPB04_08885.
7) 7,8-Dihydroneopterin <=> 6-(Hydroxymethyl)-7,8-dihydropterin. 7,8-Dihydroneopterin <=> Glycolaldehyde + 6-(Hydroxymethyl)-7,8-dihydropterin (R03504, EC 4.1.2.25). Catalysed by 7,8-dihydroneopterin aldolase/epimerase/oxygenase: LPB04_07270.
8) 6-(Hydroxymethyl)-7,8-dihydropterin <=> 6-Hydroxymethyl-7,8-dihydropterin diphosphate. ATP + 6-(Hydroxymethyl)-7,8-dihydropterin <=> AMP + 6-Hydroxymethyl-7,8-dihydropterin diphosphate (R03503, EC 2.7.6.3). Catalysed by 2-amino-4-hydroxy-6-hydroxymethyldihydropteridine diphosphokinase: folK (LPB04_08010).
9) From the product of step 7: 6-(Hydroxymethyl)-7,8-dihydropterin <=> Dihydropteroate. 6-(Hydroxymethyl)-7,8-dihydropterin + 4-Aminobenzoate <=> Dihydropteroate + H2O (R03066, EC 2.5.1.15). Catalysed by dihydropteroate synthase: folP (LPB04_20535).
10) From the product of step 8: 6-Hydroxymethyl-7,8-dihydropterin diphosphate <=> Dihydropteroate. 6-Hydroxymethyl-7,8-dihydropterin diphosphate + 4-Aminobenzoate <=> Diphosphate + Dihydropteroate (R03067, EC 2.5.1.15). Catalysed by dihydropteroate synthase: folP.
11) Dihydropteroate <=> Dihydrofolate. ATP + Dihydropteroate + L-Glutamate <=> ADP + Orthophosphate + Dihydrofolate (R02237, EC 6.3.2.12, 6.3.2.17). Catalysed by dihydrofolate synthase / folylpolyglutamate synthase: folC (LPB04_12260).
12) Dihydrofolate <=> Tetrahydrofolate. Tetrahydrofolate + NAD+ <=> Dihydrofolate + NADH + H+ (R00936, EC 1.5.1.3). Catalysed by dihydrofolate reductase: LPB04_19110. Alternatively: Tetrahydrofolate + NADP+ <=> Dihydrofolate + NADPH + H+ (R00939, EC 1.5.1.3). Catalysed by dihydrofolate reductase: LPB04_19110.

[Reaction sequence 2]
1) Acetyl-CoA + Oxaloacetate <=> Citrate. Citrate + CoA <=> Acetyl-CoA + H2O + Oxaloacetate (R00351, EC 2.3.3.1, 2.3.3.5). Catalysed by citrate synthase: gltA (LPB04_12560); 2-methylcitrate synthase: prpC (LPB04_22035).
2) Citrate <=> Isocitrate. Citrate <=> cis-Aconitate + H2O (R01325, EC 4.2.1.3). Catalysed by aconitate hydratase: acnA (LPB04_12510); aconitate hydratase 2 / 2-methylisocitrate dehydratase: acnB (LPB04_17580). Then: Isocitrate <=> cis-Aconitate + H2O (R01900, EC 4.2.1.3). Catalysed by aconitate hydratase: acnA; aconitate hydratase 2 / 2-methylisocitrate dehydratase: acnB. Alternatively: Citrate <=> Isocitrate (R01324, EC 4.2.1.3). Catalysed by aconitate hydratase: acnA; aconitate hydratase 2 / 2-methylisocitrate dehydratase: acnB.
3) Isocitrate <=> 2-Oxoglutarate. Isocitrate + NADP+ <=> Oxalosuccinate + NADPH + H+ (R01899, EC 1.1.1.42). Catalysed by isocitrate dehydrogenase: icd (LPB04_22090), LPB04_22100. Then: Oxalosuccinate <=> 2-Oxoglutarate + CO2 (R00268, EC 1.1.1.42). Catalysed by isocitrate dehydrogenase: icd, LPB04_22100. Alternatively: Isocitrate + NADP+ <=> 2-Oxoglutarate + CO2 + NADPH + H+ (R00267, EC 1.1.1.42). Catalysed by isocitrate dehydrogenase: icd, LPB04_22100.
4) 2-Oxoglutarate + Enzyme N6-(lipoyl)lysine => [Dihydrolipoyllysine-residue succinyltransferase] S-succinyldihydrolipoyllysine. 2-Oxoglutarate + Thiamin diphosphate <=> 3-Carboxy-1-hydroxypropyl-ThPP + CO2 (R00621, EC 1.2.4.2). Catalysed by 2-oxoglutarate dehydrogenase E1 component: LPB04_12635. Then: 3-Carboxy-1-hydroxypropyl-ThPP + Enzyme N6-(lipoyl)lysine <=> [Dihydrolipoyllysine-residue succinyltransferase] S-succinyldihydrolipoyllysine + Thiamin diphosphate (R03316, EC 1.2.4.2). Catalysed by 2-oxoglutarate dehydrogenase E1 component: LPB04_12635. Alternatively: 2-Oxoglutarate + Enzyme N6-(lipoyl)lysine <=> [Dihydrolipoyllysine-residue succinyltransferase] S-succinyldihydrolipoyllysine + CO2 (R01700, EC 1.2.4.2). Catalysed by 2-oxoglutarate dehydrogenase E1 component: LPB04_12635.
5) [Dihydrolipoyllysine-residue succinyltransferase] S-succinyldihydrolipoyllysine => Succinyl-CoA + Enzyme N6-(dihydrolipoyl)lysine. Succinyl-CoA + Enzyme N6-(dihydrolipoyl)lysine <=> CoA + [Dihydrolipoyllysine-residue succinyltransferase] S-succinyldihydrolipoyllysine (R02570, EC 2.3.1.61). Catalysed by 2-oxoglutarate dehydrogenase E2 component (dihydrolipoamide succinyltransferase): odhB (LPB04_12640).
6) Enzyme N6-(dihydrolipoyl)lysine <=> Enzyme N6-(lipoyl)lysine. Enzyme N6-(dihydrolipoyl)lysine + NAD+ <=> Enzyme N6-(lipoyl)lysine + NADH + H+ (R07618, EC 1.8.1.4). Catalysed by dihydrolipoyl dehydrogenase: LPB04_05110, lpdA (LPB04_10325), lpdA (LPB04_12650), lpdA (LPB04_17295).
7) Succinyl-CoA <=> Succinate. ATP + Succinate + CoA <=> ADP + Orthophosphate + Succinyl-CoA (R00405, EC 6.2.1.5). Catalysed by succinyl-CoA synthetase alpha subunit: sucD (LPB04_08090); succinyl-CoA synthetase beta subunit: sucC (LPB04_08085). Alternatively: Succinyl-CoA + Acetate <=> Acetyl-CoA + Succinate (R10343, EC 2.8.3.18). Catalysed by succinyl-CoA:acetate CoA-transferase: LPB04_03045.
8) Succinate <=> Fumarate. Quinone + Succinate <=> Hydroquinone + Fumarate (R02164, EC 1.3.5.1). Catalysed by succinate dehydrogenase flavoprotein subunit: LPB04_12545; succinate dehydrogenase iron-sulfur subunit: LPB04_12550; succinate dehydrogenase cytochrome b subunit: sdhC (LPB04_12535); succinate dehydrogenase membrane anchor subunit: sdhD (LPB04_12540).
9) Fumarate <=> (S)-Malate. (S)-Malate <=> Fumarate + H2O (R01082, EC 4.2.1.2). Catalysed by fumarate hydratase, class I: LPB04_23215; fumarate hydratase, class II: fumC (LPB04_22645).
10) (S)-Malate <=> Oxaloacetate. (S)-Malate + NAD+ <=> Oxaloacetate + NADH + H+ (R00342, EC 1.1.1.37). Catalysed by malate dehydrogenase: LPB04_12525.

[Reaction sequence 3]
1) 5-Phospho-alpha-D-ribose 1-diphosphate + L-Glutamine <=> 5-Phosphoribosylamine. 5-Phosphoribosylamine + Diphosphate + L-Glutamate <=> L-Glutamine + 5-Phospho-alpha-D-ribose 1-diphosphate + H2O (R01072, EC 2.4.2.14). Catalysed by amidophosphoribosyltransferase: purF (LPB04_12275).
2) 5-Phosphoribosylamine <=> 5'-Phosphoribosylglycinamide. ATP + 5-Phosphoribosylamine + Glycine <=> ADP + Orthophosphate + 5'-Phosphoribosylglycinamide (R04144, EC 6.3.4.13). Catalysed by phosphoribosylamine---glycine ligase: purD (LPB04_09820).
3) 5'-Phosphoribosylglycinamide <=> 5'-Phosphoribosyl-N-formylglycinamide. 10-Formyltetrahydrofolate + 5'-Phosphoribosylglycinamide <=> Tetrahydrofolate + 5'-Phosphoribosyl-N-formylglycinamide (R04325, EC 2.1.2.2). Catalysed by phosphoribosylglycinamide formyltransferase 1: LPB04_10515. Alternatively: Formate + ATP + 5'-Phosphoribosylglycinamide <=> ADP + Orthophosphate + 5'-Phosphoribosyl-N-formylglycinamide (R06974, EC 6.3.1.21). Catalysed by phosphoribosylglycinamide formyltransferase 2: purT (LPB04_12870).
4) 5'-Phosphoribosyl-N-formylglycinamide <=> 2-(Formamido)-N1-(5'-phosphoribosyl)acetamidine. ATP + 5'-Phosphoribosyl-N-formylglycinamide + L-Glutamine + H2O <=> ADP + Orthophosphate + 2-(Formamido)-N1-(5'-phosphoribosyl)acetamidine + L-Glutamate (R04463, EC 6.3.5.3). Catalysed by phosphoribosylformylglycinamidine synthase: purL (LPB04_18075).
5) 2-(Formamido)-N1-(5'-phosphoribosyl)acetamidine <=> Aminoimidazole ribotide. ATP + 2-(Formamido)-N1-(5'-phosphoribosyl)acetamidine <=> ADP + Orthophosphate + Aminoimidazole ribotide (R04208, EC 6.3.3.1). Catalysed by phosphoribosylformylglycinamidine cyclo-ligase: purM (LPB04_08030).
6) Aminoimidazole ribotide <=> 5-Carboxyamino-1-(5-phospho-D-ribosyl)imidazole. ATP + Aminoimidazole ribotide + HCO3- <=> ADP + Orthophosphate + 5-Carboxyamino-1-(5-phospho-D-ribosyl)imidazole (R07404, EC 6.3.4.18). Catalysed by 5-(carboxyamino)imidazole ribonucleotide synthase: LPB04_08185.
7) 5-Carboxyamino-1-(5-phospho-D-ribosyl)imidazole <=> 1-(5-Phospho-D-ribosyl)-5-amino-4-imidazolecarboxylate (R07405, EC 5.4.99.18). Catalysed by 5-(carboxyamino)imidazole ribonucleotide mutase: purE (LPB04_08180).
8) 1-(5-Phospho-D-ribosyl)-5-amino-4-imidazolecarboxylate <=> 1-(5'-Phosphoribosyl)-5-amino-4-(N-succinocarboxamide)-imidazole. ATP + 1-(5-Phospho-D-ribosyl)-5-amino-4-imidazolecarboxylate + L-Aspartate <=> ADP + Orthophosphate + 1-(5'-Phosphoribosyl)-5-amino-4-(N-succinocarboxamide)-imidazole (R04591, EC 6.3.2.6). Catalysed by phosphoribosylaminoimidazole-succinocarboxamide synthase: LPB04_08175.
9) 1-(5'-Phosphoribosyl)-5-amino-4-(N-succinocarboxamide)-imidazole <=> 1-(5'-Phosphoribosyl)-5-amino-4-imidazolecarboxamide. 1-(5'-Phosphoribosyl)-5-amino-4-(N-succinocarboxamide)-imidazole <=> Fumarate + 1-(5'-Phosphoribosyl)-5-amino-4-imidazolecarboxamide (R04559, EC 4.3.2.2). Catalysed by adenylosuccinate lyase: purB (LPB04_04175).
10) 1-(5'-Phosphoribosyl)-5-amino-4-imidazolecarboxamide <=> 1-(5'-Phosphoribosyl)-5-formamido-4-imidazolecarboxamide. 10-Formyltetrahydrofolate + 1-(5'-Phosphoribosyl)-5-amino-4-imidazolecarboxamide <=> Tetrahydrofolate + 1-(5'-Phosphoribosyl)-5-formamido-4-imidazolecarboxamide (R04560, EC 2.1.2.3). Catalysed by phosphoribosylaminoimidazolecarboxamide formyltransferase / IMP cyclohydrolase: purH (LPB04_02035).
11) 1-(5'-Phosphoribosyl)-5-formamido-4-imidazolecarboxamide <=> IMP. IMP + H2O <=> 1-(5'-Phosphoribosyl)-5-formamido-4-imidazolecarboxamide (R01127, EC 3.5.4.10). Catalysed by phosphoribosylaminoimidazolecarboxamide formyltransferase / IMP cyclohydrolase: purH.

[Reaction sequence 4]
1) Pyruvate <=> (S)-2-Acetolactate. (S)-2-Acetolactate + CO2 <=> 2 Pyruvate (R00226, EC 2.2.1.6). Catalysed by acetolactate synthase I/II/III large subunit: LPB04_01165, LPB04_13085; acetolactate synthase I/III small subunit: ilvN (LPB04_13090).
2) (S)-2-Acetolactate <=> 3-Hydroxy-3-methyl-2-oxobutanoic acid (R05071, EC 1.1.1.86). Catalysed by ketol-acid reductoisomerase: ilvC (LPB04_13095).
3) 3-Hydroxy-3-methyl-2-oxobutanoic acid => (R)-2,3-Dihydroxy-3-methylbutanoate. (R)-2,3-Dihydroxy-3-methylbutanoate + NADP+ <=> 3-Hydroxy-3-methyl-2-oxobutanoic acid + NADPH + H+ (R04440, EC 1.1.1.86). Catalysed by ketol-acid reductoisomerase: ilvC.
Alternative to steps 2-3: (S)-2-Acetolactate => (R)-2,3-Dihydroxy-3-methylbutanoate. (R)-2,3-Dihydroxy-3-methylbutanoate + NADP+ <=> (S)-2-Acetolactate + NADPH + H+ (R04439, EC 1.1.1.86). Catalysed by ketol-acid reductoisomerase: ilvC.
4) (R)-2,3-Dihydroxy-3-methylbutanoate <=> 3-Methyl-2-oxobutanoic acid. (R)-2,3-Dihydroxy-3-methylbutanoate <=> 3-Methyl-2-oxobutanoic acid + H2O (R04441, EC 4.2.1.9). Catalysed by dihydroxy-acid dehydratase: ilvD (LPB04_10270), ilvD (LPB04_19660).
5) 3-Methyl-2-oxobutanoic acid <=> L-Valine. L-Valine + 2-Oxoglutarate <=> 3-Methyl-2-oxobutanoic acid + L-Glutamate (R01214, EC 2.6.1.42). Catalysed by branched-chain amino acid aminotransferase: LPB04_17055.
6) New starting compound: 2-Oxobutanoate <=> (S)-2-Aceto-2-hydroxybutanoate. Pyruvate + 2-Oxobutanoate <=> (S)-2-Aceto-2-hydroxybutanoate + CO2 (R08648, EC 2.2.1.6). Catalysed by acetolactate synthase I/II/III large subunit: LPB04_01165, LPB04_13085; acetolactate synthase I/III small subunit: ilvN.
7) (S)-2-Aceto-2-hydroxybutanoate <=> (R)-3-Hydroxy-3-methyl-2-oxopentanoate (R05069, EC 1.1.1.86). Catalysed by ketol-acid reductoisomerase: ilvC.
8) (R)-3-Hydroxy-3-methyl-2-oxopentanoate => (R)-2,3-Dihydroxy-3-methylpentanoate. (R)-2,3-Dihydroxy-3-methylpentanoate + NADP+ <=> (R)-3-Hydroxy-3-methyl-2-oxopentanoate + NADPH + H+ (R05068, EC 1.1.1.86). Catalysed by ketol-acid reductoisomerase: ilvC.
9) (R)-2,3-Dihydroxy-3-methylpentanoate <=> (S)-3-Methyl-2-oxopentanoic acid. (R)-2,3-Dihydroxy-3-methylpentanoate <=> (S)-3-Methyl-2-oxopentanoic acid + H2O (R05070, EC 4.2.1.9). Catalysed by dihydroxy-acid dehydratase: ilvD.
10) (S)-3-Methyl-2-oxopentanoic acid <=> L-Isoleucine. L-Isoleucine + 2-Oxoglutarate <=> (S)-3-Methyl-2-oxopentanoic acid + L-Glutamate (R02199, EC 2.6.1.42). Catalysed by branched-chain amino acid aminotransferase: LPB04_17055.

[Reaction sequence 5]
1) 5-Phospho-alpha-D-ribose 1-diphosphate <=> 1-(5-Phospho-D-ribosyl)-ATP. 1-(5-Phospho-D-ribosyl)-ATP + Diphosphate <=> ATP + 5-Phospho-alpha-D-ribose 1-diphosphate (R01071, EC 2.4.2.17). Catalysed by ATP phosphoribosyltransferase: LPB04_05305; ATP phosphoribosyltransferase regulatory subunit: LPB04_12790.
2) 1-(5-Phospho-D-ribosyl)-ATP <=> Phosphoribosyl-AMP. 1-(5-Phospho-D-ribosyl)-ATP + H2O <=> Phosphoribosyl-AMP + Diphosphate (R04035, EC 3.6.1.31). Catalysed by phosphoribosyl-ATP pyrophosphohydrolase: LPB04_05260.
3) Phosphoribosyl-AMP <=> 5-(5-Phospho-D-ribosylaminoformimino)-1-(5-phosphoribosyl)-imidazole-4-carboxamide. Phosphoribosyl-AMP + H2O <=> 5-(5-Phospho-D-ribosylaminoformimino)-1-(5-phosphoribosyl)-imidazole-4-carboxamide (R04037, EC 3.5.4.19). Catalysed by phosphoribosyl-AMP cyclohydrolase: hisI (LPB04_05265).
4) 5-(5-Phospho-D-ribosylaminoformimino)-1-(5-phosphoribosyl)-imidazole-4-carboxamide <=> N-(5'-Phospho-D-1'-ribulosylformimino)-5-amino-1-(5''-phospho-D-ribosyl)-4-imidazolecarboxamide (R04640, EC 5.3.1.16). Catalysed by phosphoribosylformimino-5-aminoimidazole carboxamide ribotide isomerase: hisA (LPB04_05275).
5) N-(5'-Phospho-D-1'-ribulosylformimino)-5-amino-1-(5''-phospho-D-ribosyl)-4-imidazolecarboxamide <=> D-erythro-1-(Imidazol-4-yl)glycerol 3-phosphate. N-(5'-Phospho-D-1'-ribulosylformimino)-5-amino-1-(5''-phospho-D-ribosyl)-4-imidazolecarboxamide + L-Glutamine <=> D-erythro-1-(Imidazol-4-yl)glycerol 3-phosphate + 1-(5'-Phosphoribosyl)-5-amino-4-imidazolecarboxamide + L-Glutamate (R04558, EC 4.3.2.10). Catalysed by imidazole glycerol-phosphate synthase subunit HisF: hisF (LPB04_05270), hisF (LPB04_23400); imidazole glycerol-phosphate synthase subunit HisH: hisH (LPB04_05280), hisH (LPB04_23405).
6) D-erythro-1-(Imidazol-4-yl)glycerol 3-phosphate <=> 3-(Imidazol-4-yl)-2-oxopropyl phosphate. D-erythro-1-(Imidazol-4-yl)glycerol 3-phosphate <=> 3-(Imidazol-4-yl)-2-oxopropyl phosphate + H2O (R03457, EC 4.2.1.19). Catalysed by imidazoleglycerol-phosphate dehydratase: hisB (LPB04_05285).
7) 3-(Imidazol-4-yl)-2-oxopropyl phosphate <=> L-Histidinol phosphate. L-Histidinol phosphate + 2-Oxoglutarate <=> 3-(Imidazol-4-yl)-2-oxopropyl phosphate + L-Glutamate (R03243, EC 2.6.1.9). Catalysed by histidinol-phosphate aminotransferase: LPB04_05290, LPB04_22505.
8) L-Histidinol phosphate <=> L-Histidinol. L-Histidinol phosphate + H2O <=> L-Histidinol + Orthophosphate (R03013, EC 3.1.3.15). Catalysed by histidinol-phosphatase: LPB04_08020.
9) L-Histidinol <=> L-Histidinal. L-Histidinol + NAD+ <=> L-Histidinal + NADH + H+ (R03012, EC 1.1.1.23). Catalysed by histidinol dehydrogenase: hisD (LPB04_05300).
10) L-Histidinal <=> L-Histidine. L-Histidinal + H2O + NAD+ <=> L-Histidine + NADH + H+ (R01163, EC 1.1.1.23). Catalysed by histidinol dehydrogenase: hisD.

[Reaction sequence 6]
1) alpha-D-Glucose <=> alpha-D-Glucose 6-phosphate. ATP + alpha-D-Glucose <=> ADP + alpha-D-Glucose 6-phosphate (R01786, EC 2.7.1.2). Catalysed by glucokinase: LPB04_00310, LPB04_10125, LPB04_10165.
2) alpha-D-Glucose 6-phosphate <=> D-Fructose 6-phosphate (R13199, EC 5.3.1.9). Catalysed by glucose-6-phosphate isomerase: pgi (LPB04_11420).
3) D-Fructose 6-phosphate <=> D-Fructose 1,6-bisphosphate. ATP + D-Fructose 6-phosphate <=> ADP + D-Fructose 1,6-bisphosphate (R00756, EC 2.7.1.11). Catalysed by ATP-dependent phosphofructokinase / diphosphate-dependent phosphofructokinase: LPB04_08035, LPB04_18375.
4) D-Fructose 1,6-bisphosphate <=> Glycerone phosphate + D-Glyceraldehyde 3-phosphate (R01068, EC 4.1.2.13). Catalysed by fructose-bisphosphate aldolase, class II: LPB04_08170.
5) Glycerone phosphate <=> D-Glyceraldehyde 3-phosphate. D-Glyceraldehyde 3-phosphate <=> Glycerone phosphate (R01015, EC 5.3.1.1). Catalysed by triosephosphate isomerase (TIM): LPB04_13260.
6) D-Glyceraldehyde 3-phosphate <=> 3-Phospho-D-glyceroyl phosphate. D-Glyceraldehyde 3-phosphate + Orthophosphate + NAD+ <=> 3-Phospho-D-glyceroyl phosphate + NADH + H+ (R01061, EC 1.2.1.12). Catalysed by glyceraldehyde 3-phosphate dehydrogenase (phosphorylating): gap (LPB04_00395).
7) 3-Phospho-D-glyceroyl phosphate <=> 3-Phospho-D-glycerate. ATP + 3-Phospho-D-glycerate <=> ADP + 3-Phospho-D-glyceroyl phosphate (R01512, EC 2.7.2.3). Catalysed by phosphoglycerate kinase: LPB04_08160.
8) 3-Phospho-D-glycerate <=> 2-Phospho-D-glycerate. 2-Phospho-D-glycerate <=> 3-Phospho-D-glycerate (R01518, EC 5.4.2.11). Catalysed by 2,3-bisphosphoglycerate-dependent phosphoglycerate mutase: gpmA (LPB04_06985); 2,3-bisphosphoglycerate-dependent phosphoglycerate mutase: LPB04_02050.
9) 2-Phospho-D-glycerate <=> Phosphoenolpyruvate. 2-Phospho-D-glycerate <=> Phosphoenolpyruvate + H2O (R00658, EC 4.2.1.11). Catalysed by enolase 1/2/3: eno (LPB04_11885).
10) Phosphoenolpyruvate <=> Pyruvate. ATP + Pyruvate <=> ADP + Phosphoenolpyruvate (R00200, EC 2.7.1.40). Catalysed by pyruvate kinase: pyk (LPB04_08165), pyk (LPB04_14575).

[Reaction sequence 7]
1) L-Aspartate <=> 4-Phospho-L-aspartate. ATP + L-Aspartate <=> ADP + 4-Phospho-L-aspartate (R00480, EC 2.7.2.4). Catalysed by aspartate kinase: LPB04_20295.
2) 4-Phospho-L-aspartate <=> L-Aspartate 4-semialdehyde. L-Aspartate 4-semialdehyde + Orthophosphate + NADP+ <=> 4-Phospho-L-aspartate + NADPH + H+ (R02291, EC 1.2.1.11). Catalysed by aspartate-semialdehyde dehydrogenase: asd (LPB04_12225).
3) L-Aspartate 4-semialdehyde <=> (2S,4S)-4-Hydroxy-2,3,4,5-tetrahydrodipicolinate. L-Aspartate 4-semialdehyde + Pyruvate <=> (2S,4S)-4-Hydroxy-2,3,4,5-tetrahydrodipicolinate + H2O (R10147, EC 4.3.3.7). Catalysed by 4-hydroxy-tetrahydrodipicolinate synthase: LPB04_11985.
4) (2S,4S)-4-Hydroxy-2,3,4,5-tetrahydrodipicolinate <=> 2,3,4,5-Tetrahydrodipicolinate. 2,3,4,5-Tetrahydrodipicolinate + NAD+ + H2O <=> (2S,4S)-4-Hydroxy-2,3,4,5-tetrahydrodipicolinate + NADH + H+ (R04198, EC 1.17.1.8). Catalysed by 4-hydroxy-tetrahydrodipicolinate reductase: dapB (LPB04_07635). Alternatively: 2,3,4,5-Tetrahydrodipicolinate + NADP+ + H2O <=> (2S,4S)-4-Hydroxy-2,3,4,5-tetrahydrodipicolinate + NADPH + H+ (R04199, EC 1.17.1.8). Catalysed by 4-hydroxy-tetrahydrodipicolinate reductase: dapB.
5) 2,3,4,5-Tetrahydrodipicolinate <=> N-Succinyl-2-L-amino-6-oxoheptanedioate. Succinyl-CoA + 2,3,4,5-Tetrahydrodipicolinate + H2O <=> CoA + N-Succinyl-2-L-amino-6-oxoheptanedioate (R04365, EC 2.3.1.117). Catalysed by 2,3,4,5-tetrahydropyridine-2,6-dicarboxylate N-succinyltransferase: dapD (LPB04_13670).
6) N-Succinyl-2-L-amino-6-oxoheptanedioate <=> N-Succinyl-LL-2,6-diaminoheptanedioate. N-Succinyl-LL-2,6-diaminoheptanedioate + 2-Oxoglutarate <=> N-Succinyl-2-L-amino-6-oxoheptanedioate + L-Glutamate (R04475, EC 2.6.1.17). Catalysed by N-succinyldiaminopimelate aminotransferase: LPB04_13675.
7) N-Succinyl-LL-2,6-diaminoheptanedioate <=> LL-2,6-Diaminoheptanedioate. N-Succinyl-LL-2,6-diaminoheptanedioate + H2O <=> Succinate + LL-2,6-Diaminoheptanedioate (R02734, EC 3.5.1.18). Catalysed by succinyl-diaminopimelate desuccinylase: dapE (LPB04_13650).
8) LL-2,6-Diaminoheptanedioate <=> meso-2,6-Diaminoheptanedioate (R02735, EC 5.1.1.7). Catalysed by diaminopimelate epimerase: dapF (LPB04_07125).
9) meso-2,6-Diaminoheptanedioate <=> L-Lysine. meso-2,6-Diaminoheptanedioate <=> L-Lysine + CO2 (R00451, EC 4.1.1.20). Catalysed by diaminopimelate decarboxylase: lysA (LPB04_03720), LPB04_06570.

[Reaction sequence 8]
1) L-Glutamate <=> L-Glutamyl-tRNA(Glu). tRNA(Glu) + L-Glutamate + ATP <=> L-Glutamyl-tRNA(Glu) + Diphosphate + AMP (R05578, EC 6.1.1.17). Catalysed by glutamyl-tRNA synthetase: LPB04_13865.
2) L-Glutamyl-tRNA(Glu) <=> (S)-4-Amino-5-oxopentanoate. L-Glutamyl-tRNA(Glu) + NADPH + H+ <=> (S)-4-Amino-5-oxopentanoate + tRNA(Glu) + NADP+ (R04109, EC 1.2.1.70). Catalysed by glutamyl-tRNA reductase: LPB04_06355.
3) (S)-4-Amino-5-oxopentanoate <=> 5-Aminolevulinate. 5-Aminolevulinate <=> (S)-4-Amino-5-oxopentanoate (R02272, EC 5.4.3.8). Catalysed by glutamate-1-semialdehyde 2,1-aminomutase: hemL (LPB04_09055).
4) 5-Aminolevulinate <=> Porphobilinogen. 2 5-Aminolevulinate <=> Porphobilinogen + 2 H2O (R00036, EC 4.2.1.24). Catalysed by porphobilinogen synthase: hemB (LPB04_03755).
5) Porphobilinogen <=> Hydroxymethylbilane. 4 Porphobilinogen + H2O <=> Hydroxymethylbilane + 4 Ammonia (R00084, EC 2.5.1.61). Catalysed by hydroxymethylbilane synthase: hemC (LPB04_21015).
6) Hydroxymethylbilane <=> Uroporphyrinogen III. Hydroxymethylbilane <=> Uroporphyrinogen III + H2O (R03165, EC 4.2.1.75). Catalysed by uroporphyrinogen-III synthase: LPB04_21010; uroporphyrinogen III methyltransferase / synthase: LPB04_21005.
7) Uroporphyrinogen III <=> Coproporphyrinogen III. Uroporphyrinogen III <=> Coproporphyrinogen III + 4 CO2 (R03197, EC 4.1.1.37). Catalysed by uroporphyrinogen decarboxylase: LPB04_05120.
8) Coproporphyrinogen III <=> Protoporphyrinogen IX. Coproporphyrinogen III + Oxygen <=> Protoporphyrinogen IX + 2 CO2 + 2 H2O (R03220, EC 1.3.3.3). Catalysed by coproporphyrinogen III oxidase: hemF (LPB04_09815).
9) Protoporphyrinogen IX <=> Protoporphyrin. Protoporphyrinogen IX + 3 Acceptor <=> Protoporphyrin + 3 Reduced acceptor (R12605, EC 1.3.99.-). Catalysed by protoporphyrinogen IX oxidase: LPB04_07680.
10) Protoporphyrin <=> Heme. Protoporphyrin + Fe2+ <=> Heme + 2 H+ (R00310, EC 4.98.1.1). Catalysed by protoporphyrin/coproporphyrin ferrochelatase: LPB04_07885.

[Reaction sequence 9]
1) GTP <=> 2,5-Diamino-6-(5-phospho-D-ribosylamino)pyrimidin-4(3H)-one. GTP + 4 H2O <=> Formate + 2,5-Diamino-6-(5-phospho-D-ribosylamino)pyrimidin-4(3H)-one + 2 Orthophosphate (R00425, EC 3.5.4.25). Catalysed by GTP cyclohydrolase II: ribA (LPB04_13405); 3,4-dihydroxy 2-butanone 4-phosphate synthase / GTP cyclohydrolase II: ribB (LPB04_21565).
2) 2,5-Diamino-6-(5-phospho-D-ribosylamino)pyrimidin-4(3H)-one <=> 5-Amino-6-(5'-phosphoribosylamino)uracil. 2,5-Diamino-6-(5-phospho-D-ribosylamino)pyrimidin-4(3H)-one + H2O <=> 5-Amino-6-(5'-phosphoribosylamino)uracil + Ammonia (R03459, EC 3.5.4.26). Catalysed by diaminohydroxyphosphoribosylaminopyrimidine deaminase / 5-amino-6-(5-phosphoribosylamino)uracil reductase: ribD (LPB04_21610).
3) 5-Amino-6-(5'-phosphoribosylamino)uracil <=> 5-Amino-6-(5'-phospho-D-ribitylamino)uracil. 5-Amino-6-(5'-phospho-D-ribitylamino)uracil + NADP+ <=> 5-Amino-6-(5'-phosphoribosylamino)uracil + NADPH + H+ (R03458, EC 1.1.1.193). Catalysed by diaminohydroxyphosphoribosylaminopyrimidine deaminase / 5-amino-6-(5-phosphoribosylamino)uracil reductase: ribD.
4) 5-Amino-6-(5'-phospho-D-ribitylamino)uracil <=> 5-Amino-6-(1-D-ribitylamino)uracil. 5-Amino-6-(5'-phospho-D-ribitylamino)uracil + H2O <=> 5-Amino-6-(1-D-ribitylamino)uracil + Orthophosphate (R07280, EC 3.1.3.104). Catalysed by FMN hydrolase / 5-amino-6-(5-phospho-D-ribitylamino)uracil phosphatase: LPB04_07615.
5) New starting compound: D-Ribulose 5-phosphate <=> L-3,4-Dihydroxybutan-2-one 4-phosphate. D-Ribulose 5-phosphate <=> L-3,4-Dihydroxybutan-2-one 4-phosphate + Formate (R07281, EC 4.1.99.12). Catalysed by 3,4-dihydroxy 2-butanone 4-phosphate synthase: ribB (LPB04_07835); 3,4-dihydroxy 2-butanone 4-phosphate synthase / GTP cyclohydrolase II: ribB.
6) 5-Amino-6-(1-D-ribitylamino)uracil + L-3,4-Dihydroxybutan-2-one 4-phosphate <=> 6,7-Dimethyl-8-(D-ribityl)lumazine. 5-Amino-6-(1-D-ribitylamino)uracil + L-3,4-Dihydroxybutan-2-one 4-phosphate <=> 6,7-Dimethyl-8-(D-ribityl)lumazine + 2 H2O + Orthophosphate (R04457, EC 2.5.1.78). Catalysed by 6,7-dimethyl-8-ribityllumazine synthase: LPB04_21560.
7) 6,7-Dimethyl-8-(D-ribityl)lumazine <=> Riboflavin. 2 6,7-Dimethyl-8-(D-ribityl)lumazine <=> Riboflavin + 5-Amino-6-(1-D-ribitylamino)uracil (R00066, EC 2.5.1.9). Catalysed by riboflavin synthase: LPB04_21605.
8) Riboflavin <=> FMN. ATP + Riboflavin <=> ADP + FMN (R00549, EC 2.7.1.26). Catalysed by riboflavin kinase / FMN adenylyltransferase: LPB04_10750.
9) FMN <=> FAD. ATP + FMN <=> Diphosphate + FAD (R00161, EC 2.7.7.2). Catalysed by riboflavin kinase / FMN adenylyltransferase: LPB04_10750.

[Reaction sequence 10]
1) L-Leucine <=> 4-Methyl-2-oxopentanoate. L-Leucine + 2-Oxoglutarate <=> 4-Methyl-2-oxopentanoate + L-Glutamate (R01090, EC 2.6.1.42). Catalysed by branched-chain amino acid aminotransferase: LPB04_17055.
2) 4-Methyl-2-oxopentanoate + Enzyme N6-(lipoyl)lysine => [Dihydrolipoyllysine-residue (2-methylpropanoyl)transferase] S-(3-methylbutanoyl)dihydrolipoyllysine. 4-Methyl-2-oxopentanoate + Thiamin diphosphate <=> 3-Methyl-1-hydroxybutyl-ThPP + CO2 (R07601, EC 1.2.4.4). Catalysed by 2-oxoisovalerate dehydrogenase E1 component subunit alpha: LPB04_17310; 2-oxoisovalerate dehydrogenase E1 component subunit beta: LPB04_17305. Then: 3-Methyl-1-hydroxybutyl-ThPP + Enzyme N6-(lipoyl)lysine <=> [Dihydrolipoyllysine-residue (2-methylpropanoyl)transferase] S-(3-methylbutanoyl)dihydrolipoyllysine + Thiamin diphosphate (R07602, EC 1.2.4.4). Catalysed by 2-oxoisovalerate dehydrogenase E1 component subunit alpha: LPB04_17310; 2-oxoisovalerate dehydrogenase E1 component subunit beta: LPB04_17305.
3) [Dihydrolipoyllysine-residue (2-methylpropanoyl)transferase] S-(3-methylbutanoyl)dihydrolipoyllysine <=> 3-Methylbutanoyl-CoA + Enzyme N6-(dihydrolipoyl)lysine. 3-Methylbutanoyl-CoA + Enzyme N6-(dihydrolipoyl)lysine <=> CoA + [Dihydrolipoyllysine-residue (2-methylpropanoyl)transferase] S-(3-methylbutanoyl)dihydrolipoyllysine (R04097, EC 2.3.1.168). Catalysed by 2-oxoisovalerate dehydrogenase E2 component (dihydrolipoyl transacylase): LPB04_17300.
4) Enzyme N6-(dihydrolipoyl)lysine <=> Enzyme N6-(lipoyl)lysine. Reaction R07618 (LPB04_05110, lpdA), as in step 6 of reaction sequence 2.
5) From the product of step 3: 3-Methylbutanoyl-CoA <=> 3-Methylcrotonyl-CoA. 3-Methylbutanoyl-CoA + FAD <=> 3-Methylcrotonyl-CoA + FADH2 (R04095, EC 1.3.8.4, 1.3.8.7). Catalysed by acyl-CoA dehydrogenase: LPB04_19640; isovaleryl-CoA dehydrogenase: LPB04_05435.
6) 3-Methylcrotonyl-CoA <=> 3-Methylglutaconyl-CoA. ATP + 3-Methylcrotonyl-CoA + HCO3- <=> ADP + Orthophosphate + 3-Methylglutaconyl-CoA (R04138, EC 6.4.1.4). Catalysed by 3-methylcrotonyl-CoA carboxylase alpha subunit: LPB04_05605; 3-methylcrotonyl-CoA carboxylase beta subunit: LPB04_05575.
7) 3-Methylglutaconyl-CoA <=> (S)-3-Hydroxy-3-methylglutaryl-CoA. (S)-3-Hydroxy-3-methylglutaryl-CoA <=> 3-Methylglutaconyl-CoA + H2O (R02085, EC 4.2.1.18). Catalysed by methylglutaconyl-CoA hydratase: LPB04_05580.
8) (S)-3-Hydroxy-3-methylglutaryl-CoA <=> Acetoacetate. (S)-3-Hydroxy-3-methylglutaryl-CoA <=> Acetyl-CoA + Acetoacetate (R01360, EC 4.1.3.4). Catalysed by hydroxymethylglutaryl-CoA lyase: LPB04_05615, LPB04_16470, LPB04_18805.

[Reaction sequence 11]
1) Oxaloacetate <=> Phosphoenolpyruvate. GTP + Oxaloacetate <=> GDP + Phosphoenolpyruvate + CO2 (R00431, EC 4.1.1.32). Catalysed by phosphoenolpyruvate carboxykinase (GTP): LPB04_04990. Alternatively: ITP + Oxaloacetate <=> IDP + Phosphoenolpyruvate + CO2 (R00726, EC 4.1.1.32). Catalysed by phosphoenolpyruvate carboxykinase (GTP): LPB04_04990.
2) Phosphoenolpyruvate <=> 2-Phospho-D-glycerate. Reaction R00658 (eno), as in step 9 of reaction sequence 6.
3) 2-Phospho-D-glycerate <=> 3-Phospho-D-glycerate. Reaction R01518 (gpmA, LPB04_02050), as in step 8 of reaction sequence 6.
4) 3-Phospho-D-glycerate <=> 3-Phospho-D-glyceroyl phosphate. Reaction R01512 (LPB04_08160), as in step 7 of reaction sequence 6.
5) 3-Phospho-D-glyceroyl phosphate <=> D-Glyceraldehyde 3-phosphate. Reaction R01061 (gap), as in step 6 of reaction sequence 6.
6) D-Glyceraldehyde 3-phosphate <=> Glycerone phosphate. Reaction R01015 (LPB04_13260), as in step 5 of reaction sequence 6.
7) Glycerone phosphate + D-Glyceraldehyde 3-phosphate <=> D-Fructose 1,6-bisphosphate. Reaction R01068 (LPB04_08170), as in step 4 of reaction sequence 6.
8) D-Fructose 1,6-bisphosphate <=> D-Fructose 6-phosphate. D-Fructose 1,6-bisphosphate + H2O <=> D-Fructose 6-phosphate + Orthophosphate (R00762, EC 3.1.3.11). Catalysed by fructose-1,6-bisphosphatase I: LPB04_09865.

[Reaction sequence 12]
1) ADP <=> dADP. dADP + Thioredoxin disulfide + H2O <=> Thioredoxin + ADP (R02017, EC 1.17.4.1). Catalysed by ribonucleoside-diphosphate reductase alpha chain: LPB04_02420, LPB04_08935; ribonucleoside-diphosphate reductase beta chain: LPB04_08940.
2) dADP <=> dATP. ATP + dADP <=> ADP + dATP (R01137, EC 2.7.4.6). Catalysed by nucleoside-diphosphate kinase: ndk (LPB04_12725).

Name of this pathway: Metabolic pathways - Massilia litorea
KEGG pathway mlir01100
Class: Pathway map
